A KEGG organism pathway
Organism: Vibrio anguillarum M3 (Prokaryotes > Bacteria > other Gammaproteobacteria > Vibrio)
Projected from a reference pathway through KEGG orthologs, so not all of it need apply to this organism.

[Reaction sequence 1]
1) Sulfate <=> Adenylyl sulfate. ATP + Sulfate <=> Diphosphate + Adenylyl sulfate (R00529, EC 2.7.7.4). Catalysed by sulfate adenylyltransferase subunit 1: cysN (N175_03210); sulfate adenylyltransferase subunit 2: N175_03205.
2) Adenylyl sulfate => 3'-Phosphoadenylyl sulfate. ATP + Adenylyl sulfate <=> ADP + 3'-Phosphoadenylyl sulfate (R00509, EC 2.7.1.25). Catalysed by adenylylsulfate kinase: N175_03215.
3) 3'-Phosphoadenylyl sulfate => Sulfite. Thioredoxin + 3'-Phosphoadenylyl sulfate <=> Thioredoxin disulfide + Sulfite + Adenosine 3',5'-bisphosphate (R02021, EC 1.8.4.8). Catalysed by phosphoadenosine phosphosulfate reductase: N175_14120.
4) Sulfite <=> Hydrogen sulfide. Hydrogen sulfide + 3 NADP+ + 3 H2O <=> Sulfite + 3 NADPH + 3 H+ (R00858, EC 1.8.1.2). Catalysed by sulfite reductase (NADPH) flavoprotein alpha-component: cysJ (N175_14130); sulfite reductase (NADPH) hemoprotein beta-component: N175_14125.

[Reaction sequence 2]
1) L-Serine => O-Acetyl-L-serine. L-Serine + Acetyl-CoA <=> O-Acetyl-L-serine + CoA (R00586, EC 2.3.1.30). Catalysed by serine O-acetyltransferase: N175_02265, cysE (N175_02750), N175_10935.
2) O-Acetyl-L-serine + Hydrogen sulfide => L-Cysteine. O-Acetyl-L-serine + Hydrogen sulfide <=> L-Cysteine + Acetate (R00897, EC 2.5.1.47). Catalysed by cysteine synthase: N175_06060, N175_10755.

[Further reactions]
  3'-Phosphoadenylyl sulfate => Adenylyl sulfate. 3'-Phosphoadenylyl sulfate + H2O <=> Adenylyl sulfate + Orthophosphate (R00508, EC 3.1.3.7). Catalysed by 3'(2'), 5'-bisphosphate nucleotidase: N175_00180.
  O-Succinyl-L-homoserine + Hydrogen sulfide => Succinate + L-Homocysteine. O-Succinyl-L-homoserine + Hydrogen sulfide <=> L-Homocysteine + Succinate (R01288, EC 2.5.1.48). Catalysed by cystathionine gamma-synthase: N175_02595.
  Thiosulfate => Sulfite. Thiosulfate + Cyanide ion <=> Sulfite + Thiocyanate (R01931, EC 2.8.1.1). Catalysed by thiosulfate/3-mercaptopyruvate sulfurtransferase: N175_14990; thiosulfate sulfurtransferase: N175_00535.
  L-Homoserine => O-Succinyl-L-homoserine. Succinyl-CoA + L-Homoserine <=> CoA + O-Succinyl-L-homoserine (R01777, EC 2.3.1.46). Catalysed by homoserine O-succinyltransferase/O-acetyltransferase: N175_07210.

[Other genes on the map]
  N175_12955: sulfate ABC transporter ATP-binding protein [K02045; EC 7.3.2.3]
  cysW (N175_12960): sulfate/thiosulfate transporter permease subunit [K02047]
  N175_12965: sulfate/thiosulfate transporter subunit [K02046]
  N175_12970: thiosulfate transporter subunit [K02048]

[Compounds on the reference map, across all species]
Acetate; Succinate; 3'-Phosphoadenylyl sulfate; Adenosine 3',5'-bisphosphate; Sulfate; L-Serine; L-Methionine; Acetaldehyde; Sulfur; Sulfite; L-Cysteine; L-Homocysteine; Propanoate; Adenylyl sulfate; Taurine; L-Homoserine; Hydrogen sulfide; Thiosulfate; Methanethiol; Acrylic acid; Dimethyl sulfide; Propenoyl-CoA; O-Acetyl-L-serine; 3-Hydroxypropanoate; O-Succinyl-L-homoserine; 4-Methylthio-2-oxobutanoic acid; Trithionate; Tetrathionate; S-Methyl-L-methionine; 2-(Methylthio)ethanesulfonate; S,S-Dimethyl-beta-propiothetin; 3-(Methylthio)propanoate; Dimethyl sulfone; Dimethyl sulfoxide; Methanesulfonic acid; Alkanesulfonate; S-Sulfanylglutathione; Polysulfide; 3-(Methylthio)propanoyl-CoA; 3-(Methylthio)acryloyl-CoA; (2R)-2-Hydroxy-4-(methylsulfanyl)butanoate; (2R)-4-(Dimethylsulfaniumyl)-2-hydroxybutanoate; Protein-trisulfide; 3-Aminopropyl(dimethyl)sulfanium; 3-Dimethylsulfoniopropionaldehyde

This pathway is Sulfur metabolism - Vibrio anguillarum M3.
KEGG pathway lag00920
Class: Metabolism > Energy metabolism

Sulfur is an essential element for life and the metabolism of organic sulfur compounds plays an important role in the global sulfur cycle. Sulfur occurs in various oxidation states ranging from +6 in sulfate to -2 in sulfide (H2S). Sulfate reduction can occur in both an energy consuming assimilatory pathway and an energy producing dissimilatory pathway. The assimilatory pathway, which is found in a wide range of organisms, produces reduced sulfur compounds for the biosynthesis of S-containing amino acids and does not lead to direct excretion of sulfide. In the dissimilatory pathway, which is restricted to obligatory anaerobic bacterial and archaeal lineages, sulfate (or sulfur) is the terminal electron acceptor of the respiratory chain producing large quantities of inorganic sulfide. Both pathways start from the activation of sulfate by reaction with ATP to form adenylyl sulfate (APS). In the assimilatory pathway APS is converted to 3'-phosphoadenylyl sulfate (PAPS) and then reduced to sulfite, and sulfite is further reduced to sulfide by the assimilatory sulfite reductase. In the dissimilatory pathway APS is directly reduced to sulfite, and sulfite is further reduced to sulfide by the dissimilatory sulfite reductase. The capacity for oxidation of sulfur is quite widespread among bacteria and archaea, comprising phototrophs and chemolithoautotrophs. The SOX (sulfur-oxidation) system is a well-known sulfur oxidation pathway and is found in both photosynthetic and non-photosynthetic sulfur-oxidizing bacteria. Green sulfur bacteria and purple sulfur bacteria carry out anoxygenic photosynthesis with reduced sulfur compounds such as sulfide and elemental sulfur, as well as thiosulfate (in some species with the SOX system), as the electron donor for photoautotrophic growth. In some chemolithoautotrophic sulfur oxidizers (such as Thiobacillus denitrificans), it has been suggested that dissimilatory sulfur reduction enzymes operate in the reverse direction, forming a sulfur oxidation pathway from sulfite to APS and then to sulfate.

[Modules complete in this genome]
  Cysteine biosynthesis, serine => cysteine (M00021)
  Assimilatory sulfate reduction, sulfate => H2S (M00176)

[Related pathways]
  Glycine, serine and threonine metabolism; Cysteine and methionine metabolism; Propanoate metabolism; Methane metabolism; Other carbon fixation pathways
